Pyruvate metabolism in Escherichia coli 99 0678
Subsystem of AGORA2 Escherichia coli 99 0678, a genome-scale metabolic model of Escherichia coli 99 0678, version 2.01. It holds 34 reactions and 65 genes.

reaction | equation | compartment | EC | gene rule | PMID
2HAGH: S-(2-Hydroxyacyl)glutathione hydrolase | H2O + S-(2-Hydroxyacyl)glutathione ⇌ 2-Hydroxy carboxylate + Reduced glutathione | cytosol | - | WP_000286494.1 | -
LGTHL: Lactoylglutathione Lyase | Reduced glutathione + methylglyoxal → (R)-S-lactoylglutathionate(1-) | cytosol | 4.4.1.5 | WP_001237796.1 or BD10_RS13225 | -
GLYOX: Hydroxyacylglutathione Hydrolase | H2O + (R)-S-lactoylglutathionate(1-) → Reduced glutathione + H+ + D-lactate | cytosol | 3.1.2.6 | (WP_001052715.1 or BD10_RS21305) or WP_000286494.1 | -
D_LACD: D-Lactate dehydrogenase irreversible | 2 Ferricytochrome c + D-lactate → 2 Ferrocytochrome C + 2 H+ + Pyruvate | cytosol | 1.1.2.4, 1.1.2.5 | BD10_RS14355 or BD10_RS10170 or WP_000097342.1 | -
ACHBS: 2-aceto-2-hydroxybutanoate synthase | 2-Oxobutanoate + H+ + Pyruvate → (S)-2-Aceto-2-hydroxybutanoate + CO2 | cytosol | 2.2.1.6 | WP_000168421.1 or WP_000751612.1 | -
HOHPL: 4-hydroxy-2-oxohexanoate pyruvate-lyase (propanal-forming) | Propanal + Pyruvate ⇌ 4-Hydroxy-2-oxohexanoate | cytosol | - | WP_001013525.1 or BD10_RS20420 | -
LDH_D: D-Lactate Dehydrogenase | D-lactate + NAD+ ⇌ H+ + NADH + Pyruvate | cytosol | 1.1.1.28 | (WP_000097342.1 or BD10_RS10170 or BD10_RS14355) or (BD10_RS14355 or WP_000097342.1 or BD10_RS10170) | -
PFL: pyruvate formate lyase | CoA + Pyruvate → Acetyl-CoA + Formate | cytosol | 2.3.1.54 | (BD10_RS05265 or BD10_RS01565) or (BD10_RS01560 or BD10_RS17665 or BD10_RS18075) | -
ACALD: acetaldehyde dehydrogenase (acetylating) | Acetaldehyde + CoA + NAD+ ⇌ Acetyl-CoA + H+ + NADH | cytosol | 1.2.1.10 | BD10_RS08455 or WP_000044300.1 or BD10_RS15225 | -
ACCOACL: Acetyl-CoA:carbon-dioxide ligase (ADP-forming) | Acetyl-CoA + Carboxybiotin-carboxyl-carrier protein → Holocarboxylase (biotin covalent bound to Lys residue of apoC) + Malonyl-CoA | cytosol | 6.4.1.2 | BD10_RS09260 and BD10_RS21420 | -
POR4: Pyruvate-flavodoxin oxidoreductase (EC 1.2.7.-) | Acetyl-CoA + CO2 + Reduced ferredoxin ⇌ CoA + Oxidized ferredoxin + H+ + Pyruvate | cytosol | 1.2.7.1 | BD10_RS14365 | -
POX: pyruvate oxidase | H2O + Pyruvate + Ubiquinone-8 → Acetate + CO2 + Ubiquinol-8 | cytosol | 1.2.2.2 | BD10_RS17810 | -
ACKr: acetate kinase | Acetate + ATP ⇌ Acetyl phosphate + ADP | cytosol | 2.7.2.1 | (BD10_RS09360 or WP_000095707.1 or BD10_RS05260) or (WP_001301837.1 or BD10_RS05260) | -
ACYP_2: acylphosphatase (2) | Acetyl phosphate + H2O → Acetate + H+ + phosphate | cytosol | 3.6.1.7 | BD10_RS17340 | -
PPIACPT: Pyrophosphate:acetate phosphotransferase | Acetate + Diphosphate → Acetyl phosphate + phosphate | cytosol | - | WP_000855395.1 or BD10_RS19575 or WP_000661633.1 or BD10_RS20590 or WP_000038002.1 | -
PTAr: phosphotransacetylase | Acetyl-CoA + phosphate ⇌ Acetyl phosphate + CoA | cytosol | 2.3.1.8 | WP_000582946.1 or BD10_RS09355 or WP_000086716.1 | -
PYROX: pyruvate oxidase | H+ + O2 + phosphate + Pyruvate → Acetyl phosphate + CO2 + Hydrogen peroxide | cytosol | 1.2.3.3 | WP_000815358.1 | -
FHL: Formate-hydrogen lyase | Formate + H+ → CO2 + Hydrogen | cytosol | 1.2.1.2, 1.12.1.2 | - | -
LDH_D2: D-lactate dehydrogenase | D-lactate + Ubiquinone-8 → Pyruvate + Ubiquinol-8 | cytosol | 1.1.2.4 | BD10_RS10170 or WP_000097342.1 or BD10_RS14355 | -
AACGLYDH: aldehyde dehydrogenase (aminoacetaldehyde, nad[c]) | Aminoacetaldehyde + H2O + NAD+ ⇌ Glycine + 2 H+ + NADH | cytosol | 1.2.1.3 | WP_000153502.1 or WP_001301920.1 or WP_001075666.1 or WP_000048659.1 or WP_000115947.1 | -
ACTNR: (R)-Acetoin racemase | (R)-Acetoin ⇌ (S)-Acetoin | cytosol | - | BD10_RS04310 or WP_000816280.1 | -
AKGS: 2-Oxogluterate synthase | CO2 + NADH + Succinyl-CoA → 2-Oxoglutarate + CoA + NAD+ | cytosol | 1.2.4.2, 1.8.1.4, 2.3.1.61 | BD10_RS18735 or BD10_RS18730 | -
ALCD19: alcohol dehydrogenase (glycerol) | D-Glyceraldehyde + H+ + NADH ⇌ Glycerol + NAD+ | cytosol | 1.1.1.1 | (BD10_RS23705 or BD10_RS22900 or BD10_RS15225 or BD10_RS20555 or BD10_RS23330) or WP_001186359.1 | -
ALCD22_L: Alcohol Dehydrogenase (L-Lactaldehyde) | (S)-lactaldehyde + NAD+ → H+ + methylglyoxal + NADH | cytosol | 1.1.1.21, 1.1.1.6 | WP_001186359.1 | -
LCADi: Lactaldehyde Dehydrogenase | H2O + (S)-lactaldehyde + NAD+ → 2 H+ + L-lactate + NADH | cytosol | 1.2.1.22 | BD10_RS23695 or BD10_RS14265 | -
LACL: S lactate acetaldehyde lyase formate forming | L-lactate → Acetaldehyde + Formate | cytosol | - | BD10_RS22410 | -
L_LACD: L-Lactate dehydrogenase, irreversible | 2 Ferricytochrome c + L-lactate → 2 Ferrocytochrome C + 2 H+ + Pyruvate | cytosol | - | BD10_RS03420 | -
L_LACD2: L-Lactate dehydrogenase (ubiquinone) | L-lactate + Ubiquinone-8 → Pyruvate + Ubiquinol-8 | cytosol | 1.1.2.3 | BD10_RS03420 | -
L_LACD3: L-Lactate dehydrogenase (menaquinone) | L-lactate + Menaquinone 8 → Menaquinol 8 + Pyruvate | cytosol | 1.1.2.3 | BD10_RS03420 | -
LCAR2: Lactaldehyde reductase (glycolaldehyde) | glycolaldehyde + H+ + NADH ⇌ 1,2-Ethanediol + NAD+ | cytosol | - | BD10_RS06950 or WP_000013588.1 | -
ME2: Malic Enzyme (NADP) | L-malate + NADP+ → CO2 + NADPH + Pyruvate | cytosol | 1.1.1.40 | BD10_RS08415 | -
MGSA: Methylglyoxal Synthase | Dihydroxyacetone phosphate → methylglyoxal + phosphate | cytosol | 4.2.3.3 | WP_000424181.1 or BD10_RS17370 | -
PPC: phosphoenolpyruvate carboxylase | CO2 + H2O + Phosphoenolpyruvate → H+ + Oxaloacetate + phosphate | cytosol | 4.1.1.31 | WP_001005582.1 or BD10_RS01540 | -
PPIOAACL: Pyrophosphate:oxaloacetate carboxy-lyase (transphosphorylating) | Oxaloacetate + Diphosphate → CO2 + Phosphoenolpyruvate + phosphate | cytosol | - | WP_000122080.1 or BD10_RS06305 | -

Genes: WP_000286494.1, WP_000153502.1, WP_001301920.1, WP_001075666.1, WP_000048659.1, WP_000115947.1, BD10_RS08455, WP_000044300.1, BD10_RS15225, BD10_RS09260, BD10_RS21420, WP_000168421.1, WP_000751612.1, BD10_RS09360, WP_000095707.1, BD10_RS05260, WP_001301837.1, BD10_RS04310, WP_000816280.1, BD10_RS17340, BD10_RS18735, BD10_RS18730, BD10_RS23705, BD10_RS22900, BD10_RS20555, BD10_RS23330, WP_001186359.1, BD10_RS14355, BD10_RS10170, WP_000097342.1, WP_001052715.1, BD10_RS21305, WP_001013525.1, BD10_RS20420, BD10_RS22410, BD10_RS23695, BD10_RS14265, BD10_RS06950, WP_000013588.1, WP_001237796.1, BD10_RS13225, BD10_RS03420, BD10_RS08415, WP_000424181.1, BD10_RS17370, BD10_RS05265, BD10_RS01565, BD10_RS01560, BD10_RS17665, BD10_RS18075, BD10_RS14365, BD10_RS17810, WP_001005582.1, BD10_RS01540, WP_000855395.1, BD10_RS19575, WP_000661633.1, BD10_RS20590, WP_000038002.1, WP_000122080.1, BD10_RS06305, WP_000582946.1, BD10_RS09355, WP_000086716.1, WP_000815358.1